Cardiolipin Biosynthesis CL(a-13:0/15:0/i-22:0/i-24:0) (SMP0232292)

Organism: Homo sapiens
Category: Metabolite Pathway / Metabolic

Summary:
Cardiolipin (CL) is an important component of the inner mitochondrial membrane where it constitutes about 20% of the total lipid composition. It is essential for the optimal function of numerous enzymes that are involved in mitochondrial energy metabolism (Wikipedia). Cardiolipin biosynthesis occurs mainly in the mitochondria, but there also exists an alternative synthesis route for CDP-diacylglycerol that takes place in the endoplasmic reticulum. This second route may supplement this pathway. All membrane-localized enzymes are coloured dark green in the image. First, dihydroxyacetone phosphate (or glycerone phosphate) from glycolysis is used by the cytosolic enzyme glycerol-3-phosphate dehydrogenase [NAD(+)] to synthesize sn-glycerol 3-phosphate. Second, the mitochondrial outer membrane enzyme glycerol-3-phosphate acyltransferase esterifies an acyl-group to the sn-1 position of sn-glycerol 3-phosphate to form 1-acyl-sn-glycerol 3-phosphate (lysophosphatidic acid or LPA). Third, the enzyme 1-acyl-sn-glycerol-3-phosphate acyltransferase converts LPA into phosphatidic acid (PA or 1,2-diacyl-sn-glycerol 3-phosphate) by esterifying an acyl-group to the sn-2 position of the glycerol backbone. PA is then transferred to the inner mitochondrial membrane to continue cardiolipin synthesis. Fourth, magnesium-dependent phosphatidate cytidylyltransferase catalyzes the conversion of PA into CDP-diacylglycerol. Fifth, CDP-diacylglycerol--glycerol-3-phosphate 3-phosphatidyltransferase synthesizes phosphatidylglycerophosphate (PGP). Sixth, phosphatidylglycerophosphatase and protein-tyrosine phosphatase dephosphorylates PGP to form phosphatidylglycerol (PG). Last, cardiolipin synthase catalyzes the synthesis of cardiolipin by transferring a phosphatidyl group from a second CDP-diacylglycerol to PG. It requires a divalent metal cation cofactor.

Reactions among these elements:
1. Dihydroxyacetone phosphate + NADH => Glycerol 3-phosphate + NAD; catalyst: Glycerol-3-phosphate dehydrogenase [NAD(+)], cytoplasmic (GPD1)
2. Anteisotridecanoyl-CoA + Glycerol 3-phosphate => Coenzyme A + LysoPA(a-13:0/0:0); catalyst: Glycerol-3-phosphate acyltransferase (GPAM)

Proteins:
Glycerol-3-phosphate dehydrogenase [NAD(+)], cytoplasmic (GPD1, P21695); 1-Acyl-sn-glycerol-3-phosphate acyltransferase epsilon (AGPAT5, Q9NUQ2); Phosphatidate cytidylyltransferase 2 (CDS2, O95674); CDP-diacylglycerol--glycerol-3-phosphate 3-phosphatidyltransferase, mitochondrial (PGS1, Q32NB8); Phosphatidylglycerophosphatase and protein-tyrosine phosphatase 1 (PTPMT1, Q8WUK0); Cardiolipin synthase (CRLS1, Q9UJA2); Glycerol-3-phosphate acyltransferase

Genes in the diagram:
GPAM

Metabolites:
Anteisotridecanoyl-CoA; CDP-DG(i-22:0/i-24:0); Coenzyme A; Cytidine monophosphate; Cytidine triphosphate; Dihydroxyacetone phosphate; Glycerol 3-phosphate; Hydrogen Ion; LysoPA(a-13:0/0:0); NAD; NADH; Pentadecanoyl-CoA; PG(16:0/16:0); Phosphate; Pyrophosphate; Water

References:
PMID 16678169, PMID 21173190, PMID 22409430, PMID 18238778, PMID 16460752, PMID 24549054, PMID 7772607, PMID 14702039, PMID 17974005